Murein Recycling in an organism or community that the file does not name
Subsystem of SRR9220228.asm1 (Gibbons-Lab/2021_microbiome_course_data), a genome-scale metabolic model of an organism or community that the file does not name. It holds 38 reactions and 46 genes.
The model file names no subsystems; reactions are grouped by the subsystem or pathway that their identifiers have in BiGG, VMH, KEGG or MetaCyc, so a group may be only a fragment of its pathway.

reaction | equation | compartment | EC | gene rule | PMID
D-alanine-D-alanine dipeptidase | D-Alanyl-D-alanine + H2O => 2 D-Alanine | cytosol | 3.4.13.22 | k141_53_6 or k141_69_9 | -
Murein D,D-endopeptidase (murein3px4p) (periplasm) | H2O + Two disacharide linked murein units, tripeptide crosslinked tetrapeptide (A2pm->D-ala) (middle of chain) => Two linked disacharide tetrapeptide and tripeptide murein units (uncrosslinked, middle of chain) | periplasm | - | k141_147_199 or k141_147_240 or k141_147_55 or k141_221_52 or k141_425_169 or k141_505_60 or k141_69_3 | -
Murein lytic transglycosylase (murein4p3p) (periplasm) | Two linked disacharide tetrapeptide and tripeptide murein units (uncrosslinked, middle of chain) => N-Acetyl-D-glucosamine(anhydrous)N-Acetylmuramyl-tripeptide + N-Acetyl-D-glucosamine(anhydrous)N-Acetylmuramyl-tetrapeptide | periplasm | - | k141_216_24 or k141_216_99 or k141_229_30 or k141_299_126 or k141_299_9 or k141_412_196 or k141_454_207 or k141_485_70 | -
N-Acetyl-D-glucosamine(anhydrous)N-Acetylmuramyl-tripeptide amidase (periplasm) | N-Acetyl-D-glucosamine(anhydrous)N-Acetylmuramyl-tripeptide + H2O => L-alanine-D-glutamate-meso-2,6-diaminoheptanedioate + N-Acetyl-D-glucosamine(anhydrous)N-Acetylmuramic acid | periplasm | - | k141_204_162 or k141_229_150 or k141_252_93 or k141_496_120 | -
Tripeptide (LalaDgluMdap) transport via ABC system (periplasm) | L-alanine-D-glutamate-meso-2,6-diaminoheptanedioate [periplasm] + ATP [cytosol] + H2O [cytosol] => L-alanine-D-glutamate-meso-2,6-diaminoheptanedioate [cytosol] + ADP [cytosol] + H+ [cytosol] + Phosphate [cytosol] | several | - | k141_147_194 or k141_147_195 or k141_147_196 or k141_147_197 or (k141_147_194 and k141_147_195 and k141_147_196 and k141_147_197) or (k141_219_120 and k141_219_28 and k141_219_29 and k141_219_30 and k141_219_31) or (k141_219_27 and k141_219_28 and k141_219_29 and k141_219_30 and k141_219_31) | -
L-alanyl-gamma-D-glutamyl-meso-diaminopimelate hydrolase | L-alanine-D-glutamate-meso-2,6-diaminoheptanedioate + H2O => Meso-2,6-Diaminoheptanedioate + L-alanine-D-glutamate | cytosol | - | k141_219_116 | -
L-alanyl-gamma-glutamate epimerase | L-alanine-D-glutamate <=> L-alanine-L-glutamate | cytosol | 5.1.1.20 | k141_219_115 | -
L-alanyl-gamma-L-glutamate peptidase | L-alanine-L-glutamate + H2O => L-Alanine + L-Glutamate | cytosol | 3.4.13.18 | k141_216_248 or k141_454_148 or k141_496_26 | -
UDP-N-acetylmuramate:L-alanyl-gamma-D-glutamyl-meso-diaminopimelate ligase | L-alanine-D-glutamate-meso-2,6-diaminoheptanedioate + ATP + UDP-N-acetylmuramate => ADP + H+ + Phosphate + UDP-N-acetylmuramoyl-L-alanyl-D-gamma-glutamyl-meso-2,6-diaminopimelate | cytosol | - | k141_496_51 | -
GlcNAc-anhMurNAc transport in via proton symport (periplasm) | N-Acetyl-D-glucosamine(anhydrous)N-Acetylmuramic acid [periplasm] + H+ [periplasm] => N-Acetyl-D-glucosamine(anhydrous)N-Acetylmuramic acid [cytosol] + H+ [cytosol] | several | - | k141_69_60 | -
N-Acetyl-D-glucosamine(anhydrous)N-Acetylmuramyl beta -1,4-N-acetylglucosaminidase | N-Acetyl-D-glucosamine(anhydrous)N-Acetylmuramic acid + H2O => N-Acetyl-D-glucosamine + 1,6-anhydrous-N-Acetylmuramate | cytosol | - | k141_216_89 or k141_69_30 | -
N-acetylglucosamine kinase | N-Acetyl-D-glucosamine + ATP => N-Acetyl-D-glucosamine 6-phosphate + ADP + H+ | cytosol | 2.7.1.59 | k141_216_77 | -
1,6-anhydrous-N-Acetylmuramate kinase | 1,6-anhydrous-N-Acetylmuramate + ATP + H2O => N-acetylmuramate 6-phosphate + ADP + H+ | cytosol | - | k141_221_67 | -
GlcNAc-anhMurNAc tripeptide transport in via proton symport (periplasm) | N-Acetyl-D-glucosamine(anhydrous)N-Acetylmuramyl-tripeptide [periplasm] + H+ [periplasm] => N-Acetyl-D-glucosamine(anhydrous)N-Acetylmuramyl-tripeptide [cytosol] + H+ [cytosol] | several | - | k141_69_60 | -
N-Acetyl-D-glucosamine(anhydrous)N-Acetylmuramyl-tripeptide amidase | N-Acetyl-D-glucosamine(anhydrous)N-Acetylmuramyl-tripeptide + H2O => L-alanine-D-glutamate-meso-2,6-diaminoheptanedioate + N-Acetyl-D-glucosamine(anhydrous)N-Acetylmuramic acid | cytosol | - | k141_252_93 or k141_412_83 | -
N-Acetyl-D-glucosamine(anhydrous)N-Acetylmuramyl-tripeptide beta -1,4-N-acetylglucosaminidase | N-Acetyl-D-glucosamine(anhydrous)N-Acetylmuramyl-tripeptide + H2O => N-Acetyl-D-glucosamine + 1,6-anhydrous-N-Acetylmuramyl-tripeptide | cytosol | - | k141_216_89 or k141_69_30 | -
Anhydrous-N-Acetylmuramyl-tripeptide amidase | 1,6-anhydrous-N-Acetylmuramyl-tripeptide + H2O => L-alanine-D-glutamate-meso-2,6-diaminoheptanedioate + 1,6-anhydrous-N-Acetylmuramate | cytosol | - | k141_252_93 or k141_412_83 | -
N-Acetyl-D-glucosamine(anhydrous)N-Acetylmuramyl-tetrapeptide amidase (periplasm) | N-Acetyl-D-glucosamine(anhydrous)N-Acetylmuramyl-tetrapeptide + H2O => L-alanine-D-glutamate-meso-2,6-diaminoheptanedioate-D-alanine + N-Acetyl-D-glucosamine(anhydrous)N-Acetylmuramic acid | periplasm | - | k141_204_162 or k141_229_150 or k141_252_93 or k141_496_120 | -
Tetrapeptide L,D-carboxypeptidase (periplasm) | L-alanine-D-glutamate-meso-2,6-diaminoheptanedioate-D-alanine + H2O => L-alanine-D-glutamate-meso-2,6-diaminoheptanedioate + D-Alanine | periplasm | - | k141_147_199 | -
Tetrapeptide (LalaDgluMdapDala) transport via ABC system (periplasm) | L-alanine-D-glutamate-meso-2,6-diaminoheptanedioate-D-alanine [periplasm] + ATP [cytosol] + H2O [cytosol] => L-alanine-D-glutamate-meso-2,6-diaminoheptanedioate-D-alanine [cytosol] + ADP [cytosol] + H+ [cytosol] + Phosphate [cytosol] | several | - | k141_147_194 or k141_147_195 or k141_147_196 or k141_147_197 or (k141_147_194 and k141_147_195 and k141_147_196 and k141_147_197) or (k141_219_28 and k141_219_29 and k141_219_30 and k141_219_31) or (k141_219_27 and k141_219_28 and k141_219_29 and k141_219_30 and k141_219_31) | -
Tetrapeptide L,D-carboxypeptidase | L-alanine-D-glutamate-meso-2,6-diaminoheptanedioate-D-alanine + H2O => L-alanine-D-glutamate-meso-2,6-diaminoheptanedioate + D-Alanine | cytosol | - | k141_216_25 | -
UDP-N-acetylmuramate:L-alanyl-gamma-D-glutamyl-meso-diaminopimelate-D-alanine ligase | L-alanine-D-glutamate-meso-2,6-diaminoheptanedioate-D-alanine + ATP + UDP-N-acetylmuramate => ADP + H+ + Phosphate + UDP-N-acetylmuramoyl-L-alanyl-D-gamma-glutamyl-meso-2,6-diaminopimelate-D-alanine | cytosol | - | k141_496_51 | -
UDP-N-acetylmuramoyl-L-alanyl-D-gamma-glutamyl-meso-2,6-diaminopimelate-D-alanine L,D-carboxypeptidase | H2O + UDP-N-acetylmuramoyl-L-alanyl-D-gamma-glutamyl-meso-2,6-diaminopimelate-D-alanine => D-Alanine + UDP-N-acetylmuramoyl-L-alanyl-D-gamma-glutamyl-meso-2,6-diaminopimelate | cytosol | - | k141_216_25 | -
N-Acetyl-D-glucosamine(anhydrous)N-Acetylmuramyl-tetrapeptide L,D-carboxypeptidase (periplasmic) | N-Acetyl-D-glucosamine(anhydrous)N-Acetylmuramyl-tetrapeptide + H2O => D-Alanine + N-Acetyl-D-glucosamine(anhydrous)N-Acetylmuramyl-tripeptide | periplasm | - | k141_147_199 | -
GlcNAc-anhMurNAc tetrapeptide transport in via proton symport (periplasm) | N-Acetyl-D-glucosamine(anhydrous)N-Acetylmuramyl-tetrapeptide [periplasm] + H+ [periplasm] => N-Acetyl-D-glucosamine(anhydrous)N-Acetylmuramyl-tetrapeptide [cytosol] + H+ [cytosol] | several | - | k141_69_60 | -
N-Acetyl-D-glucosamine(anhydrous)N-Acetylmuramyl-tetrapeptide amidase | N-Acetyl-D-glucosamine(anhydrous)N-Acetylmuramyl-tetrapeptide + H2O => L-alanine-D-glutamate-meso-2,6-diaminoheptanedioate-D-alanine + N-Acetyl-D-glucosamine(anhydrous)N-Acetylmuramic acid | cytosol | - | k141_252_93 or k141_412_83 | -
N-Acetyl-D-glucosamine(anhydrous)N-Acetylmuramyl-tetrapeptide L,D-carboxypeptidase | N-Acetyl-D-glucosamine(anhydrous)N-Acetylmuramyl-tetrapeptide + H2O => D-Alanine + N-Acetyl-D-glucosamine(anhydrous)N-Acetylmuramyl-tripeptide | cytosol | - | k141_216_25 | -
N-Acetyl-D-glucosamine(anhydrous)N-Acetylmuramyl-tetrapeptide beta -1,4-N-acetylglucosaminidase | N-Acetyl-D-glucosamine(anhydrous)N-Acetylmuramyl-tetrapeptide + H2O => N-Acetyl-D-glucosamine + 1,6-anhydrous-N-Acetylmuramyl-tetrapeptide | cytosol | - | k141_216_89 or k141_69_30 | -
Anhydrous-N-Acetylmuramyl-tetrapeptide amidase | 1,6-anhydrous-N-Acetylmuramyl-tetrapeptide + H2O => L-alanine-D-glutamate-meso-2,6-diaminoheptanedioate-D-alanine + 1,6-anhydrous-N-Acetylmuramate | cytosol | - | k141_252_93 or k141_412_83 | -
Anhydrous-N-Acetylmuramyl-tetrapeptide L,D-carboxypeptidase | 1,6-anhydrous-N-Acetylmuramyl-tetrapeptide + H2O => D-Alanine + 1,6-anhydrous-N-Acetylmuramyl-tripeptide | cytosol | - | k141_216_25 | -
Murein D,D-endopeptidase (murein5px4p) (periplasm) | H2O + Two disacharide linked murein units, pentapeptide crosslinked tetrapeptide (A2pm->D-ala) (middle of chain) => Two linked disacharide pentapeptide and tetrapeptide murein units (uncrosslinked, middle of chain) | periplasm | - | k141_147_199 or k141_147_240 or k141_147_55 or k141_221_52 or k141_425_169 or k141_505_60 or k141_69_3 | -
Murein D,D-endopeptidase (murein4px4px4p) (periplasm) | H2O + Three disacharide linked murein units (tetrapeptide crosslinked tetrapeptide (A2pm->D-ala) & tetrapeptide corsslinked tetrapeptide (A2pm->D-ala)) (middle of chain) => Three disacharide linked murein units (tetrapeptide crosslinked tetrapeptide (A2pm->D-ala), one uncrosslinked tetrapaptide) (middle of chain) | periplasm | - | k141_147_199 or k141_147_240 or k141_147_55 or k141_221_52 or k141_425_169 or k141_505_60 or k141_69_3 | -
Murein lytic transglycosylase (murein4px4p4p) (periplasm) | Three disacharide linked murein units (tetrapeptide crosslinked tetrapeptide (A2pm->D-ala), one uncrosslinked tetrapaptide) (middle of chain) => N-Acetyl-D-glucosamine(anhydrous)N-Acetylmuramyl-tetrapeptide + Two disacharide linked murein units, tetrapeptide corsslinked tetrapeptide (A2pm->D-ala) (middle of chain) | periplasm | - | k141_216_24 or k141_216_99 or k141_229_30 or k141_299_126 or k141_299_9 or k141_412_196 or k141_454_207 or k141_485_70 | -
Murein D,D-endopeptidase (murein4px4p) (periplasm) | H2O + Two disacharide linked murein units, tetrapeptide corsslinked tetrapeptide (A2pm->D-ala) (middle of chain) => Two linked disacharide tetrapeptide murein units (uncrosslinked, middle of chain) | periplasm | - | k141_147_199 or k141_147_240 or k141_147_55 or k141_221_52 or k141_425_169 or k141_505_60 or k141_69_3 | -
Murein lytic transglycosylase (murein4p4p) (periplasm) | Two linked disacharide tetrapeptide murein units (uncrosslinked, middle of chain) => 2 N-Acetyl-D-glucosamine(anhydrous)N-Acetylmuramyl-tetrapeptide | periplasm | - | k141_216_24 or k141_216_99 or k141_229_30 or k141_299_126 or k141_299_9 or k141_412_196 or k141_454_207 or k141_485_70 | -
Murein L,D-endopeptidase (murein3px3p) (periplasm) | H2O + Two disacharide linked murein units, tripeptide crosslinked tripeptide (A2pm->A2pm) (middle of chain) => Two linked disacharide tripeptide murein units (uncrosslinked, middle of chain) | periplasm | - | k141_147_55 or k141_229_95 or k141_425_169 or k141_425_63 | -
Murein lytic transglycosylase (murein3p3p) (periplasm) | Two linked disacharide tripeptide murein units (uncrosslinked, middle of chain) => 2 N-Acetyl-D-glucosamine(anhydrous)N-Acetylmuramyl-tripeptide | periplasm | - | k141_216_24 or k141_216_99 or k141_229_30 or k141_299_126 or k141_299_9 or k141_412_196 or k141_454_207 or k141_485_70 | -
Murein L,D-endopeptidase (murein5px3p) (periplasm) | H2O + Two disacharide linked murein units, pentapeptide corsslinked tripeptide (A2pm->A2pm) (middle of chain) => Two linked disacharide pentapeptide and tripeptide murein units (uncrosslinked, middle of chain) | periplasm | - | k141_147_55 or k141_229_95 or k141_425_169 or k141_425_63 | -

Genes: k141_147_194, k141_147_195, k141_147_196, k141_147_197, k141_219_120, k141_219_28, k141_219_29, k141_219_30, k141_219_31, k141_219_27, k141_216_25, k141_147_199, k141_216_77, k141_252_93, k141_412_83, k141_204_162, k141_229_150, k141_496_120, k141_216_89, k141_69_30, k141_69_60, k141_53_6, k141_69_9, k141_219_115, k141_221_67, k141_219_116, k141_216_248, k141_454_148, k141_496_26, k141_147_240, k141_147_55, k141_221_52, k141_425_169, k141_505_60, k141_69_3, k141_229_95, k141_425_63, k141_216_24, k141_216_99, k141_229_30, k141_299_126, k141_299_9, k141_412_196, k141_454_207, k141_485_70, k141_496_51